Cardiolipin Biosynthesis CL(14:0/14:0/14:1(9Z)/24:1(11Z)) (SMP0007260, PW008118)

Organism: Saccharomyces cerevisiae
Category: Metabolic

Summary
The biosynthesis of cardiolipin (CL) begins in the endoplasmic reticulum. Glycerone phosphate interacts with an NADPH resulting in the release of NADP and glycerol 3-phosphate. Glycerol 3-phosphate reacts with glycerol-3-phosphate O-acyltransferase resulting in the release of 1-acyl-sn-glycerol 3-phosphate (lysophosphatidic acid or LysoPA). The resulting compound reacts with an acyl-CoA via lysophosphatidate acyltransferase, resulting in the release of a phosphatidic acid (PA or 1,2-diacyl-sn-glycerol 3-phosphate). Phosphatidic acid is transported to the mitochondrial outer membrane. Once in, it gets transported into the mitochondrial inner membrane. The phosphatidic acid reacts with cytidine triphosphate through a phosphatidate cytidyltransferase resulting in the release of a CDP-diacylglycerol (CDP-DG). The resulting compound reacts with a glycerol 3-phosphate through a CDP-diacylglycerol-glycerol-3-phosphate 3-phosphatidyltransferase resulting in the release of cytidine monophosphate and phosphatidylglycerophosphate (PGP). PGP reacts with phosphatidylglycerophosphatase GEP4 resulting in the release of phosphatidylglycerol (PG). PG reacts with a CDP-DG through a cardiolipin synthase resulting in the release of CL and cytidine monophosphate. Cardiolipin remodelling begins with the removal of an acyl chain to form 1-monolysocardiolipin (1-MLCL) via the lipase Cld1p. This is followed by the enzyme Taz1p transferring an acyl chain from a phospholipid (e.g. phosphatidylcholine) to reform cardiolipin.

Reactions
1. Hydrogen Ion + Glycerone phosphate + NADPH => NADP + Glycerol 3-phosphate
2. (2E)-Hexadecenoyl-CoA + Glycerol 3-phosphate => Coenzyme A + 1-palmitoylglycerol 3-phosphate; enzyme: Glycerol-3-phosphate O-acyltransferase (GPT2, SCT1)
3. Palmityl-CoA + 1-palmitoylglycerol 3-phosphate => Coenzyme A + PA(14:0/14:0); enzyme: oleoyl-CoA: lysophosphatidate acyltransferase (LOA1, ALE1, TGL4, SLC1, TGL5)
4. Transport: PA(14:0/14:0) [Mitochondrial Outer Membrane] => PA(14:0/14:0) [Inner Membrane]; transporter: Ups1/Mdm35p heterodimer (UPS1, MDM35)
5. Transport: PA(14:0/14:0) [Endoplasmic Reticulum] => PA(14:0/14:0) [Mitochondrial Outer Membrane]; transporter: ERMES COMPLEX (MMM1, MDM12, MDM10, MDM34)
6. PA(14:0/14:0) + Cytidine triphosphate + Hydrogen Ion => CDP-DG(14:0/14:0) + Pyrophosphate; enzyme: Phosphatidate cytidylyltransferase (CDS1, TAM41); EC 2.7.7.41
7. CDP-DG(14:0/14:0) + Glycerol 3-phosphate => Cytidine monophosphate + Hydrogen Ion + PGP(14:0/14:0); enzyme: CDP-diacylglycerol--glycerol-3-phosphate 3-phosphatidyltransferase (PGS1); EC 2.7.8.5
8. Water + PGP(14:0/14:0) => PG(14:0/14:0) + Phosphate; enzyme: Phosphatidylglycerophosphatase GEP4, mitochondrial (GEP4); EC 3.1.3.27
9. PG(14:0/14:0) + CDP-DG(14:1(9Z)/24:1(11Z)) => Cytidine monophosphate + CL(14:0/14:0/14:1(9Z)/24:1(11Z)) + Hydrogen Ion; enzyme: Cardiolipin synthase (CMP-forming) (CRD1); EC 2.7.8.41
10. CL(14:0/14:0/14:1(9Z)/24:1(11Z)) => CL(14:0/14:0/14:1(9Z)/24:1(11Z)) (the change is not specified)
11. CL(14:0/14:0/14:1(9Z)/24:1(11Z)) => 1-MLCL(0:0/14:0/14:0/14:1(9Z)); enzyme: lipase Cldp1 (CENPK1137D_3078)
12. 1-MLCL(0:0/14:0/14:0/14:1(9Z)) => 2-MLCL(14:0/14:0/14:1(9Z)/0:0)
13. 2-MLCL(14:0/14:0/14:1(9Z)/0:0) => 2-MLCL(14:0/14:0/14:1(9Z)/0:0) (the change is not specified)
14. 2-MLCL(14:0/14:0/14:1(9Z)/0:0) => CL(14:0/14:0/14:1(9Z)/24:1(11Z)); enzyme: transacylase Taz1p (CENPK1137D_1833)

Proteins
Glycerol-3-phosphate O-acyltransferase 2 (GPT2, P36148); Glycerol-3-phosphate O-acyltransferase 1 (SCT1, P32784); acyl-CoA:lyso-phospholipid acyltransferase (ALE1, Q08548); Probable 1-acyl-sn-glycerol-3-phosphate acyltransferase (SLC1, P33333); Lipase 4 (TGL4, P36165); Lysophosphatidic acid:oleoyl-CoA acyltransferase 1 (LOA1, Q06508); Lipase 5 (TGL5, Q12043); CDP-diacylglycerol--glycerol-3-phosphate 3-phosphatidyltransferase (PGS1, P25578); Phosphatidate cytidylyltransferase, mitochondrial (TAM41, P53230); Phosphatidylglycerophosphatase GEP4, mitochondrial (GEP4, P38812); Protein UPS1, mitochondrial (UPS1, Q05776); Mitochondrial distribution and morphology protein 34 (MDM34, P53083); Phosphatidate cytidylyltransferase (CDS1, P38221); Mitochondrial distribution and morphology protein 35 (MDM35, O60200); Maintenance of mitochondrial morphology protein 1 (MMM1, P41800); Mitochondrial distribution and morphology protein 10 (MDM10, P18409); Mitochondrial distribution and morphology protein 12 (MDM12, Q92328); Cardiolipin synthase (CMP-forming) (CRD1, Q07560); lipase Cldp1 (CENPK1137D_3078, N1P9W4); transacylase Taz1p (CENPK1137D_1833, N1NWI7)

Metabolites
(2E)-Hexadecenoyl-CoA; 1-MLCL(0:0/14:0/14:0/14:1(9Z)); 1-palmitoylglycerol 3-phosphate; 2-MLCL(14:0/14:0/14:1(9Z)/0:0); CDP-DG(14:0/14:0); CDP-DG(14:1(9Z)/24:1(11Z)); CL(14:0/14:0/14:1(9Z)/24:1(11Z)); Coenzyme A; Cytidine monophosphate; Cytidine triphosphate; Glycerol 3-phosphate; Glycerone phosphate; Hydrogen Ion; NADP; NADPH; PA(14:0/14:0); PG(14:0/14:0); PGP(14:0/14:0); Palmityl-CoA; Phosphate; Pyrophosphate; Water